Nucleotide Metabolism in an organism or community that the file does not name
Subsystem of rsol (cdanielmachado/carveme), a genome-scale metabolic model of an organism or community that the file does not name. It holds 3 reactions and 2 genes.
The model file names no subsystems; reactions are grouped by the subsystem or pathway that their identifiers have in BiGG, VMH, KEGG or MetaCyc, so a group may be only a fragment of its pathway.

1. 5-Methylcytosine aminohydrolase (MCSNAH), EC 3.5.4.1
   H+ + H2O + 5-Methylcytosine <=> Ammonium + Thymine  (cytosol)
   Genes: WP_011001400.1

2. Nicotinamide adenine dinucleotide phosphate cyclase (NADPC)
   Nicotinamide adenine dinucleotide phosphate => NMN + 3',5'-cyclic adenosine monophosphate-2'-phosphate  (cytosol)
   Genes: WP_011003595.1

3. 3',5'-cyclic adenylate-2'-phosphate 2'-phosphatase (CAMPP)
   H2O + 3',5'-cyclic adenosine monophosphate-2'-phosphate => CAMP + H+ + Phosphate  (cytosol)

Genes: WP_011001400.1, WP_011003595.1